# Cardiolipin Biosynthesis CL(22:5(4Z,7Z,10Z,13Z,16Z)/16:1(9Z)/16:0/16:0) (SMP0316805)

Organism: Mus musculus
Category: Metabolite Pathway / Metabolic

## Summary
Cardiolipin (CL) is an important component of the inner mitochondrial membrane where it constitutes about 20% of the total lipid composition. It is essential for the optimal function of numerous enzymes that are involved in mitochondrial energy metabolism (Wikipedia). Cardiolipin biosynthesis occurs mainly in the mitochondria, but there also exists an alternative synthesis route for CDP-diacylglycerol that takes place in the endoplasmic reticulum. This second route may supplement this pathway. All membrane-localized enzymes are coloured dark green in the image. First, dihydroxyacetone phosphate (or glycerone phosphate) from glycolysis is used by the cytosolic enzyme glycerol-3-phosphate dehydrogenase [NAD(+)] to synthesize sn-glycerol 3-phosphate. Second, the mitochondrial outer membrane enzyme glycerol-3-phosphate acyltransferase esterifies an acyl-group to the sn-1 position of sn-glycerol 3-phosphate to form 1-acyl-sn-glycerol 3-phosphate (lysophosphatidic acid or LPA). Third, the enzyme 1-acyl-sn-glycerol-3-phosphate acyltransferase converts LPA into phosphatidic acid (PA or 1,2-diacyl-sn-glycerol 3-phosphate) by esterifying an acyl-group to the sn-2 position of the glycerol backbone. PA is then transferred to the inner mitochondrial membrane to continue cardiolipin synthesis. Fourth, magnesium-dependent phosphatidate cytidylyltransferase catalyzes the conversion of PA into CDP-diacylglycerol. Fifth, CDP-diacylglycerol--glycerol-3-phosphate 3-phosphatidyltransferase synthesizes phosphatidylglycerophosphate (PGP). Sixth, phosphatidylglycerophosphatase and protein-tyrosine phosphatase dephosphorylates PGP to form phosphatidylglycerol (PG). Last, cardiolipin synthase catalyzes the synthesis of cardiolipin by transferring a phosphatidyl group from a second CDP-diacylglycerol to PG. It requires a divalent metal cation cofactor.

## References
PMID 3027100, PMID 3755721, PMID 3015943, PMID 1721057, PMID 16682971, PMID 16141072